One subsystem of AGORA2 Klebsiella pneumoniae UHKPC01, a genome-scale metabolic model of Klebsiella pneumoniae UHKPC01, version 2.01: 29 reactions and 43 genes.
Reactions are grouped by the subsystem they have in other AGORA2 strains.

- chorismate + L-glutamine -> 4-amino-4-deoxychorismate + L-glutamate in the cytoplasm. 4-amino-4-deoxychorismate synthase (EC 2.6.1.85), encoded by 1284811.3.1676_22.peg or 1284811.3.2126_21.peg. MetaNetX MNXR30623.
- 4-amino-4-deoxychorismate -> 4-Aminobenzoate + H+ + Pyruvate in the cytoplasm. 4-aminobenzoate synthase (EC 4.1.3.38), encoded by 1284811.3.4648.peg. MetaNetX MNXR467.
- 2-Amino-4-hydroxy-6-hydroxymethyl-7,8-dihydropteridine + 4-Aminobenzoate -> Dihydropteroate + H2O in the cytoplasm. dihydropteroate synthase (EC 2.5.1.15), encoded by HK56_RS16180 or WP_002918371.1 or HK56_RS03165 or WP_002898157.1. MetaNetX MNXR1587.
- ATP + Dihydropteroate + L-glutamate -> ADP + 7,8-Dihydrofolate + H+ + phosphate in the cytoplasm. dihydrofolate synthase (EC 6.3.2.12), encoded by 1284811.3.1488_11_19.peg. MetaNetX MNXR32670.
- 7,8-Dihydrofolate + NADP+ <-> Folate + NADPH in the cytoplasm. dihydrofolate reductase (EC 1.5.1.3), encoded by HK56_RS15420 or WP_002888320.1 or HK56_RS13870 or WP_002894255.1 or HK56_RS0127935. MetaNetX MNXR2269.
- 7,8-Dihydrofolate + H+ + NADPH <-> NADP+ + 5,6,7,8-Tetrahydrofolate in the cytoplasm. Dihydrofolate Reductase (EC 1.5.1.3), encoded by 1284811.3.2640_12.peg. Rhea 15012; KEGG R00939; MetaNetX MNXR97401.
- 5-formyltetrahydrofolate(2-) + L-glutamate <-> H+ + N-Formyl-L-glutamate + 5,6,7,8-Tetrahydrofolate in the cytoplasm. 5-Formyltetrahydrofolate:L-glutamate N-formiminotransferase, encoded by WP_002919147.1 or HK56_RS06520.
- ATP + L-glutamate + 5,6,7,8-Tetrahydrofolate -> ADP + H+ + phosphate + Tetrahydrofolyl-[Glu](2) in the cytoplasm. TetrahydrofolateL-glutamate gamma-ligase (ADP-forming) (EC 6.3.2.17), encoded by 1284811.3.1488_11_19.peg. MetaNetX MNXR82872.
- 5-Formiminotetrahydrofolate + L-glutamate <-> N-Formimidoyl-L-glutamate + H+ + 5,6,7,8-Tetrahydrofolate in the cytoplasm. Glutamate formiminotransferase (EC 2.1.2.5) @ Glutamate formyltransferase, encoded by HK56_RS06520 or WP_002919147.1. MetaNetX MNXR32839.
- Glycine + NAD+ + 5,6,7,8-Tetrahydrofolate -> CO2 + 5,10-Methylenetetrahydrofolate + NADH + Ammonium in the cytoplasm. Glycine Cleavage System (EC 2.1.2.10), encoded by WP_002909092.1 or WP_004151782.1 or WP_004152007.1 or HK56_RS07415. MetaNetX MNXR83036.
- 5-Methyltetrahydrofolate + NADP+ <-> 2 H+ + 5,10-Methylenetetrahydrofolate + NADPH in the cytoplasm. methylenetetrahydrofolate reductase NADPH2 (EC 1.5.1.20), encoded by HK56_RS22045 or WP_002882952.1. MetaNetX MNXR3645.
- 5,10-Methylenetetrahydrofolate + NADP+ <-> 5,10-Methenyltetrahydrofolate + NADPH in the cytoplasm. Methylenetetrahydrofolate Dehydrogenase (NADP) (EC 1.5.1.5), encoded by HK56_RS24645 and HK56_RS24645. Rhea 22815; KEGG R01220; MetaNetX MNXR101749.
- 5-formyltetrahydrofolate(2-) + H+ <-> H2O + 5,10-Methenyltetrahydrofolate in the cytoplasm. aminomethyltransferase, encoded by HK56_RS07415 or WP_004152007.1. MetaNetX MNXR2272.
- H2O + 5,10-Methenyltetrahydrofolate <-> 10-Formyltetrahydrofolate + H+ in the cytoplasm. Methenyltetrahydrofolate Cyclohydrolase (EC 3.5.4.9), encoded by HK56_RS24645 and HK56_RS24645. Rhea 23703; KEGG R01655; MetaNetX MNXR101748.
- 10-Formyltetrahydrofolate + ATP + 4 L-glutamate -> 10-formyltetrahydrofolate-[Glu](5) + ADP + 3 H2O + H+ + phosphate in the cytoplasm. Folylpolyglutamate Synthetase (10Fthf) (EC 6.3.2.17), encoded by HK56_RS19595 and HK56_RS19595. MetaNetX MNXR81305.
- 10-Formyltetrahydrofolate + H2O -> Formate + H+ + 5,6,7,8-Tetrahydrofolate in the cytoplasm. formyltetrahydrofolate deformylase (EC 3.5.1.10), encoded by HK56_RS17225 or WP_004151854.1. MetaNetX MNXR2317.
- N2-Formyl-N1-(5-phospho-D-ribosyl)glycinamide + 2 H+ + 5,6,7,8-Tetrahydrofolate <-> N1-(5-Phospho-D-ribosyl)glycinamide + H2O + 5,10-Methenyltetrahydrofolate in the cytoplasm. rxn03005, encoded by HK56_RS07415 or WP_004152007.1.
- 2-Amino-4-hydroxy-6-hydroxymethyl-7,8-dihydropteridine diphosphate + 4-Aminobenzoate -> Dihydropteroate + Diphosphate in the cytoplasm. dihydropteroate synthase (EC 2.5.1.15), encoded by 1284811.3.4801.peg. MetaNetX MNXR69004.
- 7,8-dihydroneopterin 3-triphosphate(4-) + 3 H2O -> Dihydroneopterin + 2 H+ + 3 phosphate in the cytoplasm. alkaline phosphatase (Dihydroneopterin) (EC 3.1.3.1), encoded by HK56_RS25465 or WP_004232385.1 or WP_002904861.1 or WP_002902516.1 or WP_002904854.1. MetaNetX MNXR603.
- Dihydroneopterin -> 2-Amino-4-hydroxy-6-hydroxymethyl-7,8-dihydropteridine + glycolaldehyde in the cytoplasm. dihydroneopterin aldolase (EC 4.1.2.25), encoded by 1284811.3.2436_7.peg. MetaNetX MNXR1567.
- 2-Amino-4-hydroxy-6-hydroxymethyl-7,8-dihydropteridine + ATP -> 2-Amino-4-hydroxy-6-hydroxymethyl-7,8-dihydropteridine diphosphate + AMP + H+ in the cytoplasm. 2-amino-4-hydroxy-6-hydroxymethyldihydropteridine diphosphokinase (EC 2.7.6.3), encoded by 1284811.3.1353.peg. MetaNetX MNXR55638.
- meso-2,6-Diaminoheptanedioate + H2O + NADP+ <-> H+ + L-2-Amino-6-oxopimelate + NADPH + Ammonium in the cytoplasm. Meso-diaminopimelate D-dehydrogenase (EC 1.4.1.16), encoded by 1284811.3.3085.peg. MetaNetX MNXR93769.
- 7,8-dihydroneopterin 3-triphosphate(4-) + H2O -> Dihydroneopterin monophosphate + H+ + Diphosphate in the cytoplasm. Dihydroneopterin triphosphate pyrophosphatase (EC 3.6.1.-), no gene assigned. MetaNetX MNXR1717.
- Dihydroneopterin monophosphate + H2O -> Dihydroneopterin + phosphate in the cytoplasm. Dihydroneopterin monophosphate dephosphorylase (EC 3.6.1.-), no gene assigned. MetaNetX MNXR1716.
- 5-formyltetrahydrofolate(2-) + ATP -> ADP + 5,10-Methenyltetrahydrofolate + phosphate in the cytoplasm. 5-Formethyltetrahydrofolate Cyclo-Ligase (EC 6.3.3.2), encoded by HK56_RS26530 or WP_002916490.1 or WP_002905503.1 or HK56_RS04755 or WP_002905758.1. Rhea 10491; KEGG R02301; MetaNetX MNXR99668.
- GTP + H2O -> Formamidopyrimidine nucleoside triphosphate in the cytoplasm. GTP 7, 8-8, 9-Dihydrolase (EC 3.5.4.16), encoded by HK56_RS02090 or WP_002912741.1 or HK56_RS01905. MetaNetX MNXR2834.
- Formamidopyrimidine nucleoside triphosphate + H2O -> 2,5-Diaminopyrimidine nucleoside triphosphate + Formate + H+ in the cytoplasm. Formamidopyrimidine Nucleoside Triphosphate 7, 8-8, 9-Dihydrolase (EC 3.5.4.16), encoded by HK56_RS02090 or HK56_RS01905 or WP_002912741.1. MetaNetX MNXR85297.
- 2,5-Diaminopyrimidine nucleoside triphosphate -> 2,5-Diamino-6-(5-triphosphoryl-3,4-trihydroxy-2-oxopentyl)- amino-4-oxopyrimidine in the cytoplasm. GTP 7, 8-8, 9-Dihydrolase (EC 3.5.4.16), encoded by HK56_RS02090 or WP_002912741.1 or HK56_RS01905. MetaNetX MNXR74388.
- 7,8-dihydroneopterin 3-triphosphate(4-) + H2O -> 2,5-Diamino-6-(5-triphosphoryl-3,4-trihydroxy-2-oxopentyl)- amino-4-oxopyrimidine in the cytoplasm. 2-Amino-4-Hydroxy-6- (Erythro-1, 2, 3-Trihydroxypropyl) Dihydropteridine Triphosphate 7, 8-8, 9-Dihydrolase (EC 3.5.4.16), encoded by HK56_RS02090 or WP_002912741.1 or HK56_RS01905. MetaNetX MNXR74304.

Subsystem: Folate metabolism